filtered-Reactions.tbl (DriesClose/Validation-PaRMMoSaHN): beta-D-glucuronide and D-glucuronate degradation
Organism: an organism or community that the file does not name
4 reactions and 1 gene.

reaction | equation | compartment | EC | gene rule | PMID
rxn01080_c0: D-glucuronate aldose-ketose-isomerase | Glucuronate <=> D-Fructuronate | cytosol | 5.3.1.12 | MAHDIM_09190 | -
rxn15213_c0: D-glucuronate aldose-ketose-isomerase | beta-D-Glucuronic acid <=> D-Fructuronate | cytosol | 5.3.1.12 | MAHDIM_09190 | -
rxn01457_c0: D-Galacturonate aldose-ketose-isomerase | D-Galacturonate <=> D-Tagaturonate | cytosol | 5.3.1.12 | MAHDIM_09190 | -
rxn15293_c0: D-Galacturonate aldose-ketose-isomerase | galacturonate <=> D-Tagaturonate | cytosol | 5.3.1.12 | MAHDIM_09190 | -